One subsystem of SRR9206274.asm1 (Gibbons-Lab/2021_microbiome_course_data), a genome-scale metabolic model of an organism or community that the file does not name: 189 reactions and 78 genes (part 2 of 2).
The model file names no subsystems; reactions are grouped by the subsystem or pathway that their identifiers have in BiGG, VMH, KEGG or MetaCyc, so a group may be only a fragment of its pathway.

- ATP [cytosol] + H2O [cytosol] + Nitrate [periplasm] -> ADP [cytosol] + H+ [cytosol] + Nitrate [cytosol] + Phosphate [cytosol]. Nitrate transport via ABC system (periplasm) (EC 3.6.3.26), encoded by k141_133_69. Rhea 13181, 13182; MetaNetX MNXR101991.
- ATP [cytosol] + H2O [cytosol] + Ornithine [periplasm] -> ADP [cytosol] + H+ [cytosol] + Ornithine [cytosol] + Phosphate [cytosol]. Ornithine transport via ABC system (periplasm) (EC 3.6.3.21), encoded by k141_136_48 or k141_40_31. Rhea 29883, 29884; MetaNetX MNXR102222.
- ATP [cytosol] + H2O [cytosol] + 1,2-didodecanoyl-sn-glycerol 3-phosphate [cytosol] -> ADP [cytosol] + H+ [cytosol] + 1,2-didodecanoyl-sn-glycerol 3-phosphate [periplasm] + Phosphate [cytosol]. Phosphatidate transport via ABC system (n-C12:0, periplasm), encoded by k141_110_7. MetaNetX MNXR102304.
- ATP [cytosol] + H2O [cytosol] + 1,2-ditetradecanoyl-sn-glycerol 3-phosphate [cytosol] -> ADP [cytosol] + H+ [cytosol] + 1,2-ditetradecanoyl-sn-glycerol 3-phosphate [periplasm] + Phosphate [cytosol]. Phosphatidate transport via ABC system (n-C14:0, periplasm), encoded by k141_110_7. MetaNetX MNXR102305.
- ATP [cytosol] + H2O [cytosol] + 1,2-ditetradec-7-enoyl-sn-glycerol 3-phosphate [cytosol] -> ADP [cytosol] + H+ [cytosol] + 1,2-ditetradec-7-enoyl-sn-glycerol 3-phosphate [periplasm] + Phosphate [cytosol]. Phosphatidate transport via ABC system (n-C14:1, periplasm), encoded by k141_110_7. MetaNetX MNXR102306.
- ATP [cytosol] + H2O [cytosol] + 1,2-dihexadecanoyl-sn-glycerol 3-phosphate [cytosol] -> ADP [cytosol] + H+ [cytosol] + 1,2-dihexadecanoyl-sn-glycerol 3-phosphate [periplasm] + Phosphate [cytosol]. Phosphatidate transport via ABC system (n-C16:0, periplasm), encoded by k141_110_7. MetaNetX MNXR102307.
- ATP [cytosol] + H2O [cytosol] + 1,2-dihexadec-9-enoyl-sn-glycerol 3-phosphate [cytosol] -> ADP [cytosol] + H+ [cytosol] + 1,2-dihexadec-9-enoyl-sn-glycerol 3-phosphate [periplasm] + Phosphate [cytosol]. Phosphatidate transport via ABC system (n-C16:1, periplasm), encoded by k141_110_7. MetaNetX MNXR102308.
- ATP [cytosol] + H2O [cytosol] + 1,2-dioctadecanoyl-sn-glycerol 3-phosphate [cytosol] -> ADP [cytosol] + H+ [cytosol] + 1,2-dioctadecanoyl-sn-glycerol 3-phosphate [periplasm] + Phosphate [cytosol]. Phosphatidate transport via ABC system (n-C18:0, periplasm), encoded by k141_110_7. MetaNetX MNXR102309.
- ATP [cytosol] + H2O [cytosol] + 1,2-dioctadec-11-enoyl-sn-glycerol 3-phosphate [cytosol] -> ADP [cytosol] + H+ [cytosol] + 1,2-dioctadec-11-enoyl-sn-glycerol 3-phosphate [periplasm] + Phosphate [cytosol]. Phosphatidate transport via ABC system (n-C18:1, periplasm), encoded by k141_110_7. MetaNetX MNXR102310.
- ATP [cytosol] + H2O [cytosol] + Phosphatidylethanolamine (didodecanoyl, n-C12:0) [cytosol] -> ADP [cytosol] + H+ [cytosol] + Phosphatidylethanolamine (didodecanoyl, n-C12:0) [periplasm] + Phosphate [cytosol]. Phosphatidylethanolamine transport via ABC system (n-C12:0, periplasm), encoded by k141_110_7. MetaNetX MNXR102441.
- ATP [cytosol] + H2O [cytosol] + Phosphatidylethanolamine (ditetradecanoyl, n-C14:0) [cytosol] -> ADP [cytosol] + H+ [cytosol] + Phosphatidylethanolamine (ditetradecanoyl, n-C14:0) [periplasm] + Phosphate [cytosol]. Phosphatidylethanolamine transport via ABC system (n-C14:0, periplasm), encoded by k141_110_7. MetaNetX MNXR102442.
- ATP [cytosol] + H2O [cytosol] + Phosphatidylethanolamine (ditetradec-7-enoyl, n-C14:1) [cytosol] -> ADP [cytosol] + H+ [cytosol] + Phosphatidylethanolamine (ditetradec-7-enoyl, n-C14:1) [periplasm] + Phosphate [cytosol]. Phosphatidylethanolamine transport via ABC system (n-C14:1, periplasm), encoded by k141_110_7. MetaNetX MNXR102443.
- ATP [cytosol] + H2O [cytosol] + Phosphatidylethanolamine (dihexadecanoyl, n-C16:0) [cytosol] -> ADP [cytosol] + H+ [cytosol] + Phosphatidylethanolamine (dihexadecanoyl, n-C16:0) [periplasm] + Phosphate [cytosol]. Phosphatidylethanolamine transport via ABC system (n-C16:0, periplasm), encoded by k141_110_7. MetaNetX MNXR102444.
- ATP [cytosol] + H2O [cytosol] + Phosphatidylethanolamine (dihexadec-9enoyl, n-C16:1) [cytosol] -> ADP [cytosol] + H+ [cytosol] + Phosphatidylethanolamine (dihexadec-9enoyl, n-C16:1) [periplasm] + Phosphate [cytosol]. Phosphatidylethanolamine transport via ABC system (n-C16:1, periplasm), encoded by k141_110_7. MetaNetX MNXR102445.
- ATP [cytosol] + H2O [cytosol] + Phosphatidylethanolamine (dioctadecanoyl, n-C18:0) [cytosol] -> ADP [cytosol] + H+ [cytosol] + Phosphatidylethanolamine (dioctadecanoyl, n-C18:0) [periplasm] + Phosphate [cytosol]. Phosphatidylethanolamine transport via ABC system (n-C18:0, periplasm), encoded by k141_110_7. MetaNetX MNXR102450.
- ATP [cytosol] + H2O [cytosol] + Phosphatidylethanolamine (dioctadec-11-enoyl, n-C18:1) [cytosol] -> ADP [cytosol] + H+ [cytosol] + Phosphatidylethanolamine (dioctadec-11-enoyl, n-C18:1) [periplasm] + Phosphate [cytosol]. Phosphatidylethanolamine transport via ABC system (n-C18:1, periplasm), encoded by k141_110_7. MetaNetX MNXR102459.
- ATP [cytosol] + H2O [cytosol] + Phosphatidylglycerol (didodecanoyl, n-C12:0) [cytosol] -> ADP [cytosol] + H+ [cytosol] + Phosphatidylglycerol (didodecanoyl, n-C12:0) [periplasm] + Phosphate [cytosol]. Phosphatidylglycerol transport via ABC system (n-C12:0, periplasm), encoded by k141_110_7. MetaNetX MNXR102516.
- ATP [cytosol] + H2O [cytosol] + Phosphatidylglycerol (ditetradecanoyl, n-C14:0) [cytosol] -> ADP [cytosol] + H+ [cytosol] + Phosphatidylglycerol (ditetradecanoyl, n-C14:0) [periplasm] + Phosphate [cytosol]. Phosphatidylglycerol transport via ABC system (n-C14:0, periplasm), encoded by k141_110_7. MetaNetX MNXR102517.
- ATP [cytosol] + H2O [cytosol] + Phosphatidylglycerol (ditetradec-7-enoyl, n-C14:1) [cytosol] -> ADP [cytosol] + H+ [cytosol] + Phosphatidylglycerol (ditetradec-7-enoyl, n-C14:1) [periplasm] + Phosphate [cytosol]. Phosphatidylglycerol transport via ABC system (n-C14:1, periplasm), encoded by k141_110_7. MetaNetX MNXR102518.
- ATP [cytosol] + H2O [cytosol] + Phosphatidylglycerol (dihexadecanoyl, n-C16:0) [cytosol] -> ADP [cytosol] + H+ [cytosol] + Phosphatidylglycerol (dihexadecanoyl, n-C16:0) [periplasm] + Phosphate [cytosol]. Phosphatidylglycerol transport via ABC system (n-C16:0, periplasm), encoded by k141_110_7. MetaNetX MNXR102519.
- ATP [cytosol] + H2O [cytosol] + Phosphatidylglycerol (dihexadec-9-enoyl, n-C16:1) [cytosol] -> ADP [cytosol] + H+ [cytosol] + Phosphatidylglycerol (dihexadec-9-enoyl, n-C16:1) [periplasm] + Phosphate [cytosol]. Phosphatidylglycerol transport via ABC system (n-C16:1, periplasm), encoded by k141_110_7. MetaNetX MNXR102520.
- ATP [cytosol] + H2O [cytosol] + Phosphatidylglycerol (dioctadecanoyl, n-C18:0) [cytosol] -> ADP [cytosol] + H+ [cytosol] + Phosphatidylglycerol (dioctadecanoyl, n-C18:0) [periplasm] + Phosphate [cytosol]. Phosphatidylglycerol transport via ABC system (n-C18:0, periplasm), encoded by k141_110_7. MetaNetX MNXR102521.
- ATP [cytosol] + H2O [cytosol] + Phosphatidylglycerol (dioctadec-11-enoyl, n-C18:1) [cytosol] -> ADP [cytosol] + H+ [cytosol] + Phosphatidylglycerol (dioctadec-11-enoyl, n-C18:1) [periplasm] + Phosphate [cytosol]. Phosphatidylglycerol transport via ABC system (n-C18:1, periplasm), encoded by k141_110_7. MetaNetX MNXR102524.
- ATP [cytosol] + H2O [cytosol] + Phosphatidylglycerophosphate (didodecanoyl, n-C12:0) [cytosol] -> ADP [cytosol] + H+ [cytosol] + Phosphatidylglycerophosphate (didodecanoyl, n-C12:0) [periplasm] + Phosphate [cytosol]. Phosphatidylglycerophosphate transport via ABC system (n-C12:0, periplasm), encoded by k141_110_7. MetaNetX MNXR102550.
- ATP [cytosol] + H2O [cytosol] + Phosphatidylglycerophosphate (ditetradecanoyl, n-C14:0) [cytosol] -> ADP [cytosol] + H+ [cytosol] + Phosphatidylglycerophosphate (ditetradecanoyl, n-C14:0) [periplasm] + Phosphate [cytosol]. Phosphatidylglycerophosphate transport via ABC system (n-C14:0, periplasm), encoded by k141_110_7. MetaNetX MNXR102551.
- ATP [cytosol] + H2O [cytosol] + Phosphatidylglycerophosphate (ditetradec-7-enoyl, n-C14:1) [cytosol] -> ADP [cytosol] + H+ [cytosol] + Phosphatidylglycerophosphate (ditetradec-7-enoyl, n-C14:1) [periplasm] + Phosphate [cytosol]. Phosphatidylglycerophosphate transport via ABC system (n-C14:1, periplasm), encoded by k141_110_7. MetaNetX MNXR102552.
- ATP [cytosol] + H2O [cytosol] + Phosphatidylglycerophosphate (dihexadecanoyl, n-C16:0) [cytosol] -> ADP [cytosol] + H+ [cytosol] + Phosphatidylglycerophosphate (dihexadecanoyl, n-C16:0) [periplasm] + Phosphate [cytosol]. Phosphatidylglycerophosphate transport via ABC system (n-C16:0, periplasm), encoded by k141_110_7. MetaNetX MNXR102553.
- ATP [cytosol] + H2O [cytosol] + Phosphatidylglycerophosphate (dihexadec-9-enoyl, n-C16:1) [cytosol] -> ADP [cytosol] + H+ [cytosol] + Phosphatidylglycerophosphate (dihexadec-9-enoyl, n-C16:1) [periplasm] + Phosphate [cytosol]. Phosphatidylglycerophosphate transport via ABC system (n-C16:1, periplasm), encoded by k141_110_7. MetaNetX MNXR102554.
- ATP [cytosol] + H2O [cytosol] + Phosphatidylglycerophosphate (dioctadecanoyl, n-C18:0) [cytosol] -> ADP [cytosol] + H+ [cytosol] + Phosphatidylglycerophosphate (dioctadecanoyl, n-C18:0) [periplasm] + Phosphate [cytosol]. Phosphatidylglycerophosphate transport via ABC system (n-C18:0, periplasm), encoded by k141_110_7. MetaNetX MNXR102555.
- ATP [cytosol] + H2O [cytosol] + Phosphatidylglycerophosphate (dioctadec-11-enoyl, n-C18:1) [cytosol] -> ADP [cytosol] + H+ [cytosol] + Phosphatidylglycerophosphate (dioctadec-11-enoyl, n-C18:1) [periplasm] + Phosphate [cytosol]. Phosphatidylglycerophosphate transport via ABC system (n-C18:1, periplasm), encoded by k141_110_7. MetaNetX MNXR102558.
- 3 Sodium [periplasm] + Phosphate [periplasm] -> 3 Sodium [cytosol] + Phosphate [cytosol]. Phosphate transport in via three Na+ symporter (periplasm), encoded by k141_109_18. MetaNetX MNXR102874.
- H2O [cytosol] + Diphosphate [cytosol] -> H+ [periplasm] + 2 Phosphate [cytosol]. Inorganic diphosphatase (one proton translocation) (periplasm) (EC 3.6.1.1), encoded by k141_40_50. Rhea 24576, 24577; KEGG R00004; MetaNetX MNXR100808.
- ATP [cytosol] + H2O [cytosol] + L-Prolinylglycine [periplasm] -> ADP [cytosol] + H+ [cytosol] + Phosphate [cytosol] + L-Prolinylglycine [cytosol]. L-Prolinylglycine (Pro-Gly) transport via ABC system (periplasm), encoded by k141_132_10. MetaNetX MNXR103190.
- ATP [cytosol] + H2O [cytosol] + L-Proline [periplasm] -> ADP [cytosol] + H+ [cytosol] + Phosphate [cytosol] + L-Proline [cytosol]. L-proline transport via ABC system (periplasm), encoded by k141_36_91 or k141_40_286 or k141_59_39 or (k141_59_38 and k141_59_39) or (k141_59_37 and k141_59_38 and k141_59_39). Rhea 29815, 29816; MetaNetX MNXR103210.
- ATP [cytosol] + H2O [cytosol] + Putrescine [periplasm] -> ADP [cytosol] + H+ [cytosol] + Phosphate [cytosol] + Putrescine [cytosol]. Putrescine transport via ABC system (periplasm) (EC 3.6.3.31), encoded by k141_113_139 or k141_125_13 or (k141_104_10 and k141_113_137) or (k141_113_137 and k141_113_139) or (k141_113_138 and k141_113_139) or (k141_104_10 and k141_113_137 and k141_113_138) or (k141_113_137 and k141_113_138 and k141_113_139). Rhea 29995, 29996; MetaNetX MNXR103338.
- H+ [periplasm] + Putrescine [periplasm] -> H+ [cytosol] + Putrescine [cytosol]. Putrescine transport in via proton symport, encoded by k141_56_14. Rhea 28891, 28892; MetaNetX MNXR103340.
- P-methyltoluene [periplasm] -> P-methyltoluene [cytosol]. P methyltoluene passive diffusion, no gene assigned. MetaNetX MNXR103388.
- ATP [cytosol] + H2O [cytosol] + D-Ribose [periplasm] -> ADP [cytosol] + H+ [cytosol] + Phosphate [cytosol] + D-Ribose [cytosol]. D-ribose transport via ABC system (periplasm) (EC 3.6.3.17), encoded by k141_113_48 or k141_131_188 or (k141_113_48 and k141_59_41). Rhea 29903, 29904; MetaNetX MNXR104034.
- ATP [cytosol] + H2O [cytosol] + Salmochelin-S4 [cytosol] -> ADP [cytosol] + H+ [cytosol] + Phosphate [cytosol] + Salmochelin-S4 [periplasm]. Salmochelin S4 transport via ABC system periplasm, encoded by k141_133_154 or k141_133_155. MetaNetX MNXR104260.
- ATP [cytosol] + H2O [cytosol] + Sulfite [periplasm] -> ADP [cytosol] + H+ [cytosol] + Phosphate [cytosol] + Sulfite [cytosol]. Sulfite transport via ABC system (periplasm), encoded by k141_136_48 or k141_31_79. MetaNetX MNXR104458.
- Sodium [periplasm] + Sulfate [periplasm] -> Sodium [cytosol] + Sulfate [cytosol]. Sulfate transport via sodium symport, encoded by k141_48_31.
- 3 H+ [periplasm] + D-tartrate [periplasm] -> 3 H+ [cytosol] + D-tartrate [cytosol]. D-tartrate transport via proton symport (3 H) (periplasm), encoded by k141_52_51. MetaNetX MNXR104725.
- H+ [periplasm] + Thymidine [periplasm] -> H+ [cytosol] + Thymidine [cytosol]. Thymidine transport in via proton symport (periplasm), encoded by k141_36_80. Rhea 29955, 29956; MetaNetX MNXR104818.
- ATP [cytosol] + H2O [cytosol] + L-Threonine [periplasm] -> ADP [cytosol] + H+ [cytosol] + Phosphate [cytosol] + L-Threonine [cytosol]. L-threonine transport via ABC system (periplasm), encoded by k141_136_50 or (k141_113_48 and k141_136_50) or (k141_136_50 and k141_36_84). MetaNetX MNXR104849.
- 2 4 6 Trinitrotoluene [periplasm] -> 2 4 6 Trinitrotoluene [cytosol]. Trinitrotoluene transport via diffusion  periplasm to cytosol  irreversible, no gene assigned.
- H+ [periplasm] + Toluene [periplasm] -> H+ [cytosol] + Toluene [cytosol]. Toluene transport in via proton symport, no gene assigned. MetaNetX MNXR104916.
- Phosphoenolpyruvate [cytosol] + Trehalose [periplasm] -> Pyruvate [cytosol] + Alpha,alpha'-Trehalose 6-phosphate [cytosol]. Trehalose transport via PEP:Pyr PTS (periplasm) (EC 2.7.1.69), encoded by k141_132_134. MetaNetX MNXR104931.
- H+ [periplasm] + Tetracycline [periplasm] -> H+ [cytosol] + Tetracycline [cytosol]. Tetracycline transport, no gene assigned.
- H+ [periplasm] + Urate [periplasm] -> H+ [cytosol] + Urate [cytosol]. Uric acid transporter, encoded by k141_131_65.
- Urea [periplasm] <-> Urea [cytosol]. Urea transport via facilitate diffusion (periplasm), no gene assigned. Rhea 32799, 32800; MetaNetX MNXR105156.
- H+ [periplasm] + Uridine [periplasm] -> H+ [cytosol] + Uridine [cytosol]. Uridine transport in via proton symport (periplasm), encoded by k141_36_80. Rhea 29951, 29952; MetaNetX MNXR105166.
- ATP [cytosol] + H2O [cytosol] + L-Valine [periplasm] -> ADP [cytosol] + H+ [cytosol] + Phosphate [cytosol] + L-Valine [cytosol]. L-valine transport via ABC system (periplasm), encoded by k141_136_50 or k141_40_286 or (k141_113_48 and k141_136_50) or (k141_127_6 and k141_136_50) or (k141_136_50 and k141_36_84). Rhea 29803, 29804; MetaNetX MNXR105187.
- H+ [periplasm] + Xanthine [periplasm] -> H+ [cytosol] + Xanthine [cytosol]. Xanthine transport in via proton symport (periplasm), encoded by k141_131_65 or k141_31_214. Rhea 29663, 29664; MetaNetX MNXR105227.
- Xanthine [periplasm] <-> Xanthine [cytosol]. Xanthine reversible transport (periplasm), no gene assigned. MetaNetX MNXR105226.
- H+ [periplasm] + Xanthosine [periplasm] -> H+ [cytosol] + Xanthosine [cytosol]. Xanthosine transport via proton symport (periplasm), encoded by k141_36_80. Rhea 28939, 28940; MetaNetX MNXR105246.
- H+ [periplasm] + D-Xylose [periplasm] -> H+ [cytosol] + D-Xylose [cytosol]. D-xylose transport in via proton symport (periplasm), encoded by k141_38_109 or k141_38_30 or k141_99_24. Rhea 28959, 28960; MetaNetX MNXR105271.
- H+ [periplasm] + Potassium [periplasm] + Zinc [cytosol] -> H+ [cytosol] + Potassium [cytosol] + Zinc [periplasm]. Zinc transport out via antiport (periplasm), encoded by (k141_131_331 and k141_131_332) or (k141_131_47 and k141_131_49) or (k141_131_331 and k141_131_332 and k141_18_56) or (k141_131_47 and k141_131_49 and k141_18_56). MetaNetX MNXR105279.
- 4-Hydroxybenzoate [cytosol] + H+ [periplasm] -> 4-Hydroxybenzoate [periplasm] + H+ [cytosol]. 4-hydroxybenzoate transport out via antiporter, no gene assigned.
- 4-Hydroxybenzoate [periplasm] + H+ [periplasm] -> 4-Hydroxybenzoate [cytosol] + H+ [cytosol]. UHBZ1t LPAREN pp RPAREN, encoded by k141_130_34. MetaNetX MNXR105109.
- ATP [cytosol] + H2O [cytosol] + (2R,4S)-2-methyl-2,3,3,4-tetrahydroxytetrahydrofuran [periplasm] -> ADP [cytosol] + H+ [cytosol] + (2R,4S)-2-methyl-2,3,3,4-tetrahydroxytetrahydrofuran [cytosol] + Phosphate [cytosol]. Autoinducer-2 ABC transporter, encoded by k141_113_48.
- (2R,4S)-2-methyl-2,3,3,4-tetrahydroxytetrahydrofuran [cytosol] -> (2R,4S)-2-methyl-2,3,3,4-tetrahydroxytetrahydrofuran [periplasm]. Quorum signal AI-2 exporter, no gene assigned.
- L-Arginine [periplasm] + ATP [cytosol] + H2O [cytosol] -> ADP [cytosol] + L-Arginine [cytosol] + H+ [cytosol] + Phosphate [cytosol]. L-arginine transport via ABC system (periplasm) (EC 3.6.3.21), encoded by k141_136_48 or k141_31_79 or k141_40_286 or k141_83_33. Rhea 29879, 29880; MetaNetX MNXR95952.
- L-Arginine [cytosol] + H+ [periplasm] -> L-Arginine [periplasm] + H+ [cytosol]. L-arginine transport out via proton antiport (cytoplasm to periplasm), no gene assigned. MetaNetX MNXR95954.
- ATP [cytosol] + Chromate [periplasm] + H2O [cytosol] -> ADP [cytosol] + Chromate [cytosol] + H+ [cytosol] + Phosphate [cytosol]. Chromate transport via ABC system (periplasm), encoded by k141_136_48 or k141_31_79. MetaNetX MNXR96912.
- Chromate [cytosol] + H+ [periplasm] -> Chromate [periplasm] + H+ [cytosol]. Chromate transport out via proton antiport (cytoplasm to periplasm), encoded by k141_59_24. MetaNetX MNXR96913.
- ATP [cytosol] + L-Cysteine [cytosol] + H2O [cytosol] -> ADP [cytosol] + L-Cysteine [periplasm] + H+ [cytosol] + Phosphate [cytosol]. L-cysteine export via ABC system (cytoplasm to periplasm) (EC 3.6.3.21), encoded by k141_110_7 or (k141_132_10 and k141_133_154) or (k141_132_10 and k141_31_182). Rhea 29783, 29784; MetaNetX MNXR97026.
- ATP [cytosol] + L-Cysteine [periplasm] + H2O [cytosol] -> ADP [cytosol] + L-Cysteine [cytosol] + H+ [cytosol] + Phosphate [cytosol]. L-cysteine uptake via ABC system (periplasm) (EC 3.6.3.21), encoded by k141_136_48 or k141_40_31. Rhea 29783, 29784; MetaNetX MNXR97025.
- D Arabinose [periplasm] + H+ [periplasm] -> D Arabinose [cytosol] + H+ [cytosol]. D-arabinose transport via proton symport (periplasm), encoded by k141_38_109. MetaNetX MNXR97148.
- D Arabinose [cytosol] + H+ [periplasm] -> D Arabinose [periplasm] + H+ [cytosol]. D-arabinose transport via proton antiport (periplasm), no gene assigned. MetaNetX MNXR97149.
- Fe2+ [periplasm] + GTP [cytosol] + H2O [cytosol] -> Fe2+ [cytosol] + GDP [cytosol] + H+ [cytosol] + Phosphate [cytosol]. Iron (II) transport via ABC system (GTP) (periplasm), encoded by k141_48_61. MetaNetX MNXR99502.
- Fe2+ [cytosol] + H+ [periplasm] + Potassium [periplasm] -> Fe2+ [periplasm] + H+ [cytosol] + Potassium [cytosol]. Iron(II) transport out via antiport (periplasm), encoded by (k141_131_331 and k141_131_332) or (k141_131_47 and k141_131_49) or (k141_131_331 and k141_131_332 and k141_18_56) or (k141_131_47 and k141_131_49 and k141_18_56). MetaNetX MNXR99507.
- ATP [cytosol] + Glycine betaine [periplasm] + H2O [cytosol] -> ADP [cytosol] + Glycine betaine [cytosol] + H+ [cytosol] + Phosphate [cytosol]. Glycine betaine transport via ABC system (periplasm), encoded by k141_59_39 or (k141_59_38 and k141_59_39) or (k141_59_37 and k141_59_38 and k141_59_39). Rhea 32783, 32784; MetaNetX MNXR100314.
- Glycine betaine [cytosol] + H+ [periplasm] -> Glycine betaine [periplasm] + H+ [cytosol]. Glycine betaine transport via proton antiport (periplasm), no gene assigned.
- ATP [cytosol] + Reduced glutathione [cytosol] + H2O [cytosol] -> ADP [cytosol] + Reduced glutathione [periplasm] + H+ [cytosol] + Phosphate [cytosol]. Glutathione export via ABC system (cytoplasm to periplasm), encoded by k141_110_7 or k141_133_154 or (k141_132_10 and k141_133_154) or (k141_132_10 and k141_31_182). Rhea 29787, 29788; MetaNetX MNXR100447.
- ATP [cytosol] + Reduced glutathione [periplasm] + H2O [cytosol] -> ADP [cytosol] + Reduced glutathione [cytosol] + H+ [cytosol] + Phosphate [cytosol]. Reduced glutathione via ABC system (periplasm), encoded by k141_133_40. Rhea 29787, 29788; MetaNetX MNXR100448.
- ATP [cytosol] + H2O [cytosol] + L-Lysine [periplasm] -> ADP [cytosol] + H+ [cytosol] + L-Lysine [cytosol] + Phosphate [cytosol]. L-lysine transport via ABC system (periplasm) (EC 3.6.3.21), encoded by k141_136_48 or k141_40_286 or k141_40_31. Rhea 29887, 29888; MetaNetX MNXR101265.
- H+ [periplasm] + L-Lysine [cytosol] -> H+ [cytosol] + L-Lysine [periplasm]. L-lysine transport out via proton antiport (cytoplasm to periplasm), encoded by k141_131_321. MetaNetX MNXR101267.
- Manganese [cytosol] -> Manganese [periplasm]. Manganese transport in via permease (no H+), encoded by k141_121_14.
- H+ [periplasm] + Manganese [periplasm] -> H+ [cytosol] + Manganese [cytosol]. Manganese (Mn+2) transport in via proton symport (periplasm), encoded by k141_132_149 or k141_33_86. Rhea 29007, 29008; MetaNetX MNXR101681.
- ATP [cytosol] + H2O [cytosol] + Protoheme [periplasm] -> ADP [cytosol] + H+ [cytosol] + Protoheme [cytosol] + Phosphate [cytosol]. Protoheme transport via ABC system  periplasm to cytosol, encoded by k141_31_23 and k141_48_194.
- ATP [cytosol] + H2O [cytosol] + Protoheme [cytosol] -> ADP [cytosol] + H+ [cytosol] + Protoheme [periplasm] + Phosphate [cytosol]. Protoheme transport via ABC system (periplasm) (EC 3.6.3.41), encoded by k141_104_10. Rhea 19261, 19262; MetaNetX MNXR102624.
- ATP [cytosol] + H2O [cytosol] + Spermidine [periplasm] -> ADP [cytosol] + H+ [cytosol] + Phosphate [cytosol] + Spermidine [cytosol]. Spermidine transport via ABC system (periplasm) (EC 3.6.3.31), encoded by k141_113_139 or (k141_113_137 and k141_113_139) or (k141_113_138 and k141_113_139) or (k141_113_137 and k141_113_138 and k141_113_139). Rhea 29999, 30000; MetaNetX MNXR104494.
- H+ [periplasm] + Spermidine [cytosol] -> H+ [cytosol] + Spermidine [periplasm]. Spermidine transport out via proton antiport (periplasm), no gene assigned. Rhea 28735, 28736; MetaNetX MNXR104497.
- H+ [periplasm] + Uracil [periplasm] -> H+ [cytosol] + Uracil [cytosol]. Uracil transport in via proton symport (periplasm), encoded by k141_131_65 or k141_31_214. Rhea 29239, 29240; MetaNetX MNXR105148.
- Uracil [cytosol] -> Uracil [periplasm]. Uracil export via facillitated diffusion (periplasm), no gene assigned.

Subsystem: Transport, Inner Membrane